AGORA2 Blautia nov ERR1022435: Sulfur metabolism
Organism: Blautia nov ERR1022435
3 reactions and 7 genes.

- AMP + FAD + 2 H+ + Sulfite <-> 5-adenylyl sulfate(2-) + FADH2 in the cytosol. AMP,sulfite:(FAD) oxidoreductase (EC 1.8.99.2), encoded by ERR1022435.contigs.RAST.CDS.3647 and ERR1022435.contigs.RAST.CDS.3648.
- ATP + GTP + H2O + sulfate -> 5-adenylyl sulfate(2-) + GDP + phosphate + Diphosphate in the cytosol. Sulfate adenyltransferase (EC 2.7.7.4), encoded by ERR1022435.contigs.RAST.CDS.3650 and ERR1022435.contigs.RAST.CDS.3649.
- H+ + NADPH + Oxidized thioredoxin <-> NADP+ + Reduced thioredoxin in the cytosol. Thioredoxin reductase (EC 1.8.1.9), encoded by ERR1022435.contigs.RAST.CDS.954 or ERR1022435.contigs.RAST.CDS.1619 or ERR1022435.contigs.RAST.CDS.2271.